# Cardiolipin Biosynthesis CL(8:0/i-12:0/15:0/18:2(9Z,11Z)) (SMP0428495)

Organism: Mus musculus
Category: Metabolite Pathway / Metabolic

## Summary
Cardiolipin (CL) is an important component of the inner mitochondrial membrane where it constitutes about 20% of the total lipid composition. It is essential for the optimal function of numerous enzymes that are involved in mitochondrial energy metabolism (Wikipedia). Cardiolipin biosynthesis occurs mainly in the mitochondria, but there also exists an alternative synthesis route for CDP-diacylglycerol that takes place in the endoplasmic reticulum. This second route may supplement this pathway. All membrane-localized enzymes are coloured dark green in the image. First, dihydroxyacetone phosphate (or glycerone phosphate) from glycolysis is used by the cytosolic enzyme glycerol-3-phosphate dehydrogenase [NAD(+)] to synthesize sn-glycerol 3-phosphate. Second, the mitochondrial outer membrane enzyme glycerol-3-phosphate acyltransferase esterifies an acyl-group to the sn-1 position of sn-glycerol 3-phosphate to form 1-acyl-sn-glycerol 3-phosphate (lysophosphatidic acid or LPA). Third, the enzyme 1-acyl-sn-glycerol-3-phosphate acyltransferase converts LPA into phosphatidic acid (PA or 1,2-diacyl-sn-glycerol 3-phosphate) by esterifying an acyl-group to the sn-2 position of the glycerol backbone. PA is then transferred to the inner mitochondrial membrane to continue cardiolipin synthesis. Fourth, magnesium-dependent phosphatidate cytidylyltransferase catalyzes the conversion of PA into CDP-diacylglycerol. Fifth, CDP-diacylglycerol--glycerol-3-phosphate 3-phosphatidyltransferase synthesizes phosphatidylglycerophosphate (PGP). Sixth, phosphatidylglycerophosphatase and protein-tyrosine phosphatase dephosphorylates PGP to form phosphatidylglycerol (PG). Last, cardiolipin synthase catalyzes the synthesis of cardiolipin by transferring a phosphatidyl group from a second CDP-diacylglycerol to PG. It requires a divalent metal cation cofactor.

## Reactions among these elements
1. Dihydroxyacetone phosphate + NADH => Glycerol 3-phosphate + NAD; catalysed by Glycerol-3-phosphate dehydrogenase [NAD(+)], cytoplasmic (Gpd1)
2. Octanoyl-CoA + Glycerol 3-phosphate => Coenzyme A + LysoPA(8:0/0:0); catalysed by Glycerol-3-phosphate acyltransferase (Gpam)
3. LysoPA(8:0/0:0) + Isododecanoyl-CoA => Coenzyme A + PA(8:0/i-12:0); catalysed by 1-Acyl-sn-glycerol-3-phosphate acyltransferase epsilon

## Proteins
Glycerol-3-phosphate dehydrogenase [NAD(+)], cytoplasmic (Gpd1, P13707); Glycerol-3-phosphate dehydrogenase [NAD(+)], cytoplasmic (Gpd1, Q5DTS5); 1-Acyl-sn-glycerol-3-phosphate acyltransferase epsilon (Agpat5, Q9D1E8); 1-acyl-sn-glycerol-3-phosphate acyltransferase epsilon (Agpat5, Q8CGN6); Phosphatidate cytidylyltransferase 2 (Cds2, Q99L43); Phosphatidate cytidylyltransferase 2 (Cds2, Q6NSU1); CDP-diacylglycerol--glycerol-3-phosphate 3-phosphatidyltransferase, mitochondrial (Pgs1, Q8BHF7); CDP-diacylglycerol--glycerol-3-phosphate 3-phosphatidyltransferase, mitochondrial (Pgs1, Q8R4R7); Phosphatidylglycerophosphatase and protein-tyrosine phosphatase 1 (Ptpmt1, Q66GT5); Phosphatidylglycerophosphatase and protein-tyrosine phosphatase 1 (Ptpmt1, Q9D622); Glycerol-3-phosphate acyltransferase; Cardiolipin synthase

## Genes in the diagram
Gpam, Crls1

## Metabolites
Coenzyme A; Cytidine monophosphate; Cytidine triphosphate; Dihydroxyacetone phosphate; Glycerol 3-phosphate; Hydrogen Ion; Isododecanoyl-CoA; LysoPA(8:0/0:0); NAD; NADH; Octanoyl-CoA; PA(8:0/i-12:0); PG(16:0/16:0); Phosphate; Pyrophosphate; Water

## References
PMID 3027100, PMID 3755721, PMID 3015943, PMID 1721057, PMID 16682971, PMID 16141072